Glycerolipid metabolism in Firmicutes bacterium CAG:95
Subsystem of 1262988.0 (lanl/friendlyNets), a genome-scale metabolic model of Firmicutes bacterium CAG:95. It holds 3 reactions and 3 genes.
The model file names no subsystems; reactions are grouped by the subsystem or pathway that their identifiers have in BiGG, VMH, KEGG or MetaCyc, so a group may be only a fragment of its pathway.

- ATP + Glycerol → ADP + H+ + Glycerol-3-phosphate in the cytosol. ATP:glycerol 3-phosphotransferase (EC 2.7.1.30), encoded by CDF07719.1.
- NAD + Glycerol ⇌ NADH + H+ + D-Glyceraldehyde in the cytosol. Glycerol:NAD+ oxidoreductase (EC 1.1.1.-, 1.1.1.1, 1.1.1.21), encoded by CDF08408.1.
- H2O + NAD + D-Glyceraldehyde → NADH + 2 H+ + Glycerate in the cytosol. D-Glyceraldehyde:NAD+ oxidoreductase (EC 1.2.1.3), encoded by CDF08407.1.

Genes: CDF07719.1, CDF08408.1, CDF08407.1